One subsystem of iSFV_1184 (pascalaldo/bigg_models_data), a genome-scale metabolic model of an organism or community that the file does not name: 14 reactions and 14 genes.

1. D-serine dehydrogenase
   NADP+ + D-Serine <=> H+ + 2-Aminomalonate semialdehyde + NADPH  (cytosol)
   Genes: SFV_1551

2. L-serine dehydrogenase, EC 1.1.1.276
   L-Serine + NADP+ <=> H+ + 2-Aminomalonate semialdehyde + NADPH  (cytosol)
   Genes: SFV_1551

3. glycerate kinase, EC 2.7.1.165, 2.7.1.31
   ATP + (R)-Glycerate => H+ + ADP + D-Glycerate 2-phosphate  (cytosol)
   Genes: SFV_3164

4. N-methyltryptophan oxidase, EC 1.5.3.2
   N-Methyltryptophan + O2 + H2O => Formaldehyde + Hydrogen peroxide + L-Tryptophan  (cytosol)
   Genes: SFV_1082

5. phosphoglycerate dehydrogenase, EC 1.1.1.95
   NAD+ + 3-Phospho-D-glycerate => 3-Phosphohydroxypyruvate + H+ + NADH  (cytosol)
   Genes: SFV_2960

6. phosphoserine transaminase, EC 2.6.1.52
   3-Phosphohydroxypyruvate + L-Glutamate => O-Phospho-L-serine + 2-Oxoglutarate  (cytosol)
   Genes: SFV_0907

7. phosphoserine phosphatase (L-serine), EC 3.1.3.3
   H2O + O-Phospho-L-serine => Phosphate + L-Serine  (cytosol)
   Genes: SFV_4422

8. glycine hydroxymethyltransferase, reversible, EC 2.1.2.1
   5,6,7,8-Tetrahydrofolate + L-Serine <=> 5,10-Methylenetetrahydrofolate + Glycine + H2O  (cytosol)
   Genes: SFV_2599

9. glycine C-acetyltransferase, EC 2.3.1.29, 2.3.1.37
   Acetyl-CoA + Glycine <=> CoA + L-2-Amino-3-oxobutanoate  (cytosol)
   Genes: SFV_3911

10. L-serine deaminase, EC 4.3.1.15, 4.3.1.17, 4.3.1.19
   L-Serine => Pyruvate + Ammonium  (cytosol)
   Genes: SFV_2876 or SFV_1415 or SFV_1415 or SFV_3805

11. phospho-L-serine phosphatase (periplasmic), EC 3.1.3.3
   O-Phospho-L-serine + H2O => Phosphate + L-Serine  (periplasm)
   Genes: SFV_4158

12. sarcosine oxidase, EC 1.5.3.1
   O2 + Sarcosine + H2O => Glycine + Formaldehyde + Hydrogen peroxide  (cytosol)
   Genes: SFV_1082

13. D-serine deaminase, EC 4.3.1.18
   D-Serine => Pyruvate + Ammonium  (cytosol)
   Genes: SFV_2425

14. L-threonine dehydrogenase, EC 1.1.1.103
   NAD+ + L-Threonine => L-2-Amino-3-oxobutanoate + H+ + NADH  (cytosol)
   Genes: SFV_3912

Subsystem: Glycine and Serine Metabolism